Lactobacillus paracasei strain IIA (Tjmoutinho/Lactobacillus): Lysine biosynthesis
Organism: Lacticaseibacillus paracasei
8 reactions and 6 genes.
The model file names no subsystems; reactions are grouped by the subsystem or pathway that their identifiers have in BiGG, VMH, KEGG or MetaCyc, so a group may be only a fragment of its pathway.

1. Acetyl-L,L-diaminopimelate aminotransferase, EC 2.6.1.-
   2-Oxoglutarate + N-acetyl-LL-2,6-diaminopimelate <=> L-Glutamate + L-2-Acetamido-6-oxopimelate  (cytosol)
   Genes: 1597__SBML_DOToSBML_DOT__peg_._1027 or 1597__SBML_DOToSBML_DOT__peg_._2746

2. Acetyl-CoA:L-2,3,4,5-tetrahydrodipicolinate N2-acetyltransferase, EC 2.3.1.89
   H2O + Acetyl-CoA + tetrahydrodipicolinate <=> CoA + L-2-Acetamido-6-oxopimelate  (cytosol)
   Genes: 1597__SBML_DOToSBML_DOT__peg_._1844

3. N6-Acetyl-LL-2,6-diaminoheptanedioate amidohydrolase, EC 3.5.1.47
   H2O + N-acetyl-LL-2,6-diaminopimelate <=> Acetate + LL-2,6-Diaminopimelate  (cytosol)
   Genes: 1597__SBML_DOToSBML_DOT__peg_._1845

4. LL-2,6-Diaminoheptanedioate 2-epimerase, EC 5.1.1.7
   LL-2,6-Diaminopimelate <=> meso-2,6-Diaminopimelate  (cytosol)
   Genes: 1597__SBML_DOToSBML_DOT__peg_._1841

5. meso-2,6-diaminoheptanedioate carboxy-lyase (L-lysine-forming), EC 4.1.1.20
   H+ + meso-2,6-Diaminopimelate <=> CO2 + L-Lysine  (cytosol)
   Genes: 1597__SBML_DOToSBML_DOT__peg_._1843

6. UDP-N-acetylmuramoyl-L-alanyl-D-glutamate:(L)-meso-2,6-diaminoheptanedioate gamma-ligase (ADP-forming), EC 6.3.2.13
   ATP + meso-2,6-Diaminopimelate + UDP-N-acetylmuramoyl-L-alanyl-D-glutamate => ADP + Phosphate + H+ + UDP-N-acetylmuramoyl-L-alanyl-D-gamma-glutamyl-meso-2-6-diaminopimelate  (cytosol)

7. UDP-N-acetylmuramoyl-L-alanyl-D-glutamyl-meso-2,6-diaminoheptanedioate:D-alanyl-D-alanine ligase(ADP-forming), EC 6.3.2.10, 6.3.2.15
   ATP + Ala-Ala + UDP-N-acetylmuramoyl-L-alanyl-D-gamma-glutamyl-meso-2-6-diaminopimelate => ADP + Phosphate + H+ + UDP-N-acetylmuramoyl-L-alanyl-D-glutamyl-6-carboxy-L-lysyl-D-alanyl- D-alanine  (cytosol)

8. rxn03012, EC 3.5.99.-
   L-2-Amino-6-oxopimelate => H2O + H+ + tetrahydrodipicolinate  (cytosol)

Genes: 1597__SBML_DOToSBML_DOT__peg_._1027, 1597__SBML_DOToSBML_DOT__peg_._2746, 1597__SBML_DOToSBML_DOT__peg_._1844, 1597__SBML_DOToSBML_DOT__peg_._1841, 1597__SBML_DOToSBML_DOT__peg_._1845, 1597__SBML_DOToSBML_DOT__peg_._1843